# Fatty acid metabolism - Campylobacter jejuni subsp. jejuni 00-2538
KEGG pathway cjeu01212
Organism: Campylobacter jejuni subsp. jejuni 00-2538 (Prokaryotes > Bacteria > Campylobacterota > Campylobacter)
Derived from the reference map by orthology, which does not show that the pathway is active here.
Class: Pathway map

[Fatty acid biosynthesis, elongation (module M00083, complete in this genome)]
1) Acetyl-[acyl-carrier protein] + Malonyl-[acyl-carrier protein] => Acetoacetyl-[acp]. Acetyl-[acyl-carrier protein] + Malonyl-[acyl-carrier protein] <=> Acetoacetyl-[acp] + CO2 + Acyl-carrier protein (R04355, EC 2.3.1.179). Catalysed by 3-oxoacyl-[acyl-carrier-protein] synthase II: N565_00474.
2) Acetoacetyl-[acp] => (3R)-3-Hydroxybutanoyl-[acyl-carrier protein]. (3R)-3-Hydroxybutanoyl-[acyl-carrier protein] + NADP+ <=> Acetoacetyl-[acp] + NADPH + H+ (R04533, EC 1.1.1.100). Catalysed by 3-oxoacyl-[acyl-carrier protein] reductase: N565_00467.
3) (3R)-3-Hydroxybutanoyl-[acyl-carrier protein] => But-2-enoyl-[acyl-carrier protein]. (3R)-3-Hydroxybutanoyl-[acyl-carrier protein] <=> But-2-enoyl-[acyl-carrier protein] + H2O (R04428, EC 4.2.1.59). Catalysed by 3-hydroxyacyl-[acyl-carrier-protein] dehydratase: N565_00254.
4) But-2-enoyl-[acyl-carrier protein] => Butyryl-[acp]. Butyryl-[acp] + NAD+ <=> But-2-enoyl-[acyl-carrier protein] + NADH + H+ (R04429, EC 1.3.1.9). Catalysed by enoyl-[acyl-carrier protein] reductase I: N565_01437. Alternatively: Butyryl-[acp] + NADP+ <=> But-2-enoyl-[acyl-carrier protein] + NADPH + H+ (R04430, EC 1.3.1.10). Catalysed by enoyl-[acyl-carrier protein] reductase I: N565_01437.
5) Butyryl-[acp] + Malonyl-[acyl-carrier protein] => 3-Oxohexanoyl-[acp]. Butyryl-[acp] + Malonyl-[acyl-carrier protein] <=> 3-Oxohexanoyl-[acp] + CO2 + Acyl-carrier protein (R04952, EC 2.3.1.179). Catalysed by 3-oxoacyl-[acyl-carrier-protein] synthase II: N565_00474.
6) 3-Oxohexanoyl-[acp] => (3R)-3-Hydroxyhexanoyl-[acyl-carrier protein]. (3R)-3-Hydroxyhexanoyl-[acyl-carrier protein] + NADP+ <=> 3-Oxohexanoyl-[acp] + NADPH + H+ (R04953, EC 1.1.1.100). Catalysed by 3-oxoacyl-[acyl-carrier protein] reductase: N565_00467.
7) (3R)-3-Hydroxyhexanoyl-[acyl-carrier protein] => trans-Hex-2-enoyl-[acp]. (3R)-3-Hydroxyhexanoyl-[acyl-carrier protein] <=> trans-Hex-2-enoyl-[acp] + H2O (R04954, EC 4.2.1.59). Catalysed by 3-hydroxyacyl-[acyl-carrier-protein] dehydratase: N565_00254.
8) trans-Hex-2-enoyl-[acp] => Hexanoyl-[acp]. Hexanoyl-[acp] + NAD+ <=> trans-Hex-2-enoyl-[acp] + NADH + H+ (R04955, EC 1.3.1.9). Catalysed by enoyl-[acyl-carrier protein] reductase I: N565_01437. Alternatively: Hexanoyl-[acp] + NADP+ <=> trans-Hex-2-enoyl-[acp] + NADPH + H+ (R04956, EC 1.3.1.10). Catalysed by enoyl-[acyl-carrier protein] reductase I: N565_01437.
9) Hexanoyl-[acp] + Malonyl-[acyl-carrier protein] => 3-Oxooctanoyl-[acp]. Hexanoyl-[acp] + Malonyl-[acyl-carrier protein] <=> 3-Oxooctanoyl-[acp] + CO2 + Acyl-carrier protein (R04957, EC 2.3.1.179). Catalysed by 3-oxoacyl-[acyl-carrier-protein] synthase II: N565_00474.
10) 3-Oxooctanoyl-[acp] => (3R)-3-Hydroxyoctanoyl-[acyl-carrier protein]. (3R)-3-Hydroxyoctanoyl-[acyl-carrier protein] + NADP+ <=> 3-Oxooctanoyl-[acp] + NADPH + H+ (R04536, EC 1.1.1.100). Catalysed by 3-oxoacyl-[acyl-carrier protein] reductase: N565_00467.
11) (3R)-3-Hydroxyoctanoyl-[acyl-carrier protein] => trans-Oct-2-enoyl-[acp]. (3R)-3-Hydroxyoctanoyl-[acyl-carrier protein] <=> trans-Oct-2-enoyl-[acp] + H2O (R04537, EC 4.2.1.59). Catalysed by 3-hydroxyacyl-[acyl-carrier-protein] dehydratase: N565_00254.
12) trans-Oct-2-enoyl-[acp] => Octanoyl-[acp]. Octanoyl-[acp] + NAD+ <=> trans-Oct-2-enoyl-[acp] + NADH + H+ (R04958, EC 1.3.1.9). Catalysed by enoyl-[acyl-carrier protein] reductase I: N565_01437. Alternatively: Octanoyl-[acp] + NADP+ <=> trans-Oct-2-enoyl-[acp] + NADPH + H+ (R04959, EC 1.3.1.10). Catalysed by enoyl-[acyl-carrier protein] reductase I: N565_01437.
13) Octanoyl-[acp] + Malonyl-[acyl-carrier protein] => 3-Oxodecanoyl-[acp]. Octanoyl-[acp] + Malonyl-[acyl-carrier protein] <=> 3-Oxodecanoyl-[acp] + CO2 + Acyl-carrier protein (R04960, EC 2.3.1.179). Catalysed by 3-oxoacyl-[acyl-carrier-protein] synthase II: N565_00474.
14) 3-Oxodecanoyl-[acp] => (3R)-3-Hydroxydecanoyl-[acyl-carrier protein]. (3R)-3-Hydroxydecanoyl-[acyl-carrier protein] + NADP+ <=> 3-Oxodecanoyl-[acp] + NADPH (R04534, EC 1.1.1.100). Catalysed by 3-oxoacyl-[acyl-carrier protein] reductase: N565_00467.
15) (3R)-3-Hydroxydecanoyl-[acyl-carrier protein] => trans-Dec-2-enoyl-[acp]. (3R)-3-Hydroxydecanoyl-[acyl-carrier protein] <=> trans-Dec-2-enoyl-[acp] + H2O (R04535, EC 4.2.1.59). Catalysed by 3-hydroxyacyl-[acyl-carrier-protein] dehydratase: N565_00254.
16) trans-Dec-2-enoyl-[acp] => Decanoyl-[acp]. Decanoyl-[acp] + NAD+ <=> trans-Dec-2-enoyl-[acp] + NADH + H+ (R04961, EC 1.3.1.9). Catalysed by enoyl-[acyl-carrier protein] reductase I: N565_01437. Alternatively: Decanoyl-[acp] + NADP+ <=> trans-Dec-2-enoyl-[acp] + NADPH + H+ (R04962, EC 1.3.1.10). Catalysed by enoyl-[acyl-carrier protein] reductase I: N565_01437.
17) Decanoyl-[acp] + Malonyl-[acyl-carrier protein] => 3-Oxododecanoyl-[acp]. Decanoyl-[acp] + Malonyl-[acyl-carrier protein] <=> 3-Oxododecanoyl-[acp] + CO2 + Acyl-carrier protein (R04963, EC 2.3.1.179). Catalysed by 3-oxoacyl-[acyl-carrier-protein] synthase II: N565_00474.
18) 3-Oxododecanoyl-[acp] => (3R)-3-Hydroxydodecanoyl-[acyl-carrier protein]. (3R)-3-Hydroxydodecanoyl-[acyl-carrier protein] + NADP+ <=> 3-Oxododecanoyl-[acp] + NADPH + H+ (R04964, EC 1.1.1.100). Catalysed by 3-oxoacyl-[acyl-carrier protein] reductase: N565_00467.
19) (3R)-3-Hydroxydodecanoyl-[acyl-carrier protein] => trans-Dodec-2-enoyl-[acp]. (3R)-3-Hydroxydodecanoyl-[acyl-carrier protein] <=> trans-Dodec-2-enoyl-[acp] + H2O (R04965, EC 4.2.1.59). Catalysed by 3-hydroxyacyl-[acyl-carrier-protein] dehydratase: N565_00254.
20) trans-Dodec-2-enoyl-[acp] => Dodecanoyl-[acyl-carrier protein]. Dodecanoyl-[acyl-carrier protein] + NAD+ <=> trans-Dodec-2-enoyl-[acp] + NADH + H+ (R04724, EC 1.3.1.9). Catalysed by enoyl-[acyl-carrier protein] reductase I: N565_01437. Alternatively: Dodecanoyl-[acyl-carrier protein] + NADP+ <=> trans-Dodec-2-enoyl-[acp] + NADPH + H+ (R04725, EC 1.3.1.10). Catalysed by enoyl-[acyl-carrier protein] reductase I: N565_01437.
21) Dodecanoyl-[acyl-carrier protein] + Malonyl-[acyl-carrier protein] => 3-Oxotetradecanoyl-[acp]. Dodecanoyl-[acyl-carrier protein] + Malonyl-[acyl-carrier protein] <=> 3-Oxotetradecanoyl-[acp] + CO2 + Acyl-carrier protein (R04726, EC 2.3.1.179). Catalysed by 3-oxoacyl-[acyl-carrier-protein] synthase II: N565_00474.
22) 3-Oxotetradecanoyl-[acp] => (3R)-3-Hydroxytetradecanoyl-[acyl-carrier protein]. (3R)-3-Hydroxytetradecanoyl-[acyl-carrier protein] + NADP+ <=> 3-Oxotetradecanoyl-[acp] + NADPH + H+ (R04566, EC 1.1.1.100). Catalysed by 3-oxoacyl-[acyl-carrier protein] reductase: N565_00467.
23) (3R)-3-Hydroxytetradecanoyl-[acyl-carrier protein] => trans-Tetradec-2-enoyl-[acp]. (3R)-3-Hydroxytetradecanoyl-[acyl-carrier protein] <=> trans-Tetradec-2-enoyl-[acp] + H2O (R04568, EC 4.2.1.59). Catalysed by 3-hydroxyacyl-[acyl-carrier-protein] dehydratase: N565_00254.
24) trans-Tetradec-2-enoyl-[acp] => Tetradecanoyl-[acp]. Tetradecanoyl-[acp] + NAD+ <=> trans-Tetradec-2-enoyl-[acp] + NADH + H+ (R04966, EC 1.3.1.9). Catalysed by enoyl-[acyl-carrier protein] reductase I: N565_01437. Alternatively: Tetradecanoyl-[acp] + NADP+ <=> trans-Tetradec-2-enoyl-[acp] + NADPH + H+ (R04967, EC 1.3.1.10). Catalysed by enoyl-[acyl-carrier protein] reductase I: N565_01437.
25) Tetradecanoyl-[acp] + Malonyl-[acyl-carrier protein] => 3-Oxohexadecanoyl-[acp]. Tetradecanoyl-[acp] + Malonyl-[acyl-carrier protein] <=> 3-Oxohexadecanoyl-[acp] + CO2 + Acyl-carrier protein (R04968, EC 2.3.1.179). Catalysed by 3-oxoacyl-[acyl-carrier-protein] synthase II: N565_00474.
26) 3-Oxohexadecanoyl-[acp] => (3R)-3-Hydroxypalmitoyl-[acyl-carrier protein]. (3R)-3-Hydroxypalmitoyl-[acyl-carrier protein] + NADP+ <=> 3-Oxohexadecanoyl-[acp] + NADPH + H+ (R04543, EC 1.1.1.100). Catalysed by 3-oxoacyl-[acyl-carrier protein] reductase: N565_00467.
27) (3R)-3-Hydroxypalmitoyl-[acyl-carrier protein] => trans-Hexadec-2-enoyl-[acp]. (3R)-3-Hydroxypalmitoyl-[acyl-carrier protein] <=> trans-Hexadec-2-enoyl-[acp] + H2O (R04544, EC 4.2.1.59). Catalysed by 3-hydroxyacyl-[acyl-carrier-protein] dehydratase: N565_00254.
28) trans-Hexadec-2-enoyl-[acp] => Hexadecanoyl-[acp]. Hexadecanoyl-[acp] + NAD+ <=> trans-Hexadec-2-enoyl-[acp] + NADH + H+ (R04969, EC 1.3.1.9). Catalysed by enoyl-[acyl-carrier protein] reductase I: N565_01437. Alternatively: Hexadecanoyl-[acp] + NADP+ <=> trans-Hexadec-2-enoyl-[acp] + NADPH + H+ (R04970, EC 1.3.1.10). Catalysed by enoyl-[acyl-carrier protein] reductase I: N565_01437.

[Fatty acid biosynthesis, initiation (module M00082, complete in this genome)]
1) Acetyl-CoA => Malonyl-CoA. ATP + Acetyl-CoA + HCO3- <=> ADP + Orthophosphate + Malonyl-CoA (R00742, EC 6.4.1.2). Catalysed by acetyl-CoA carboxylase, biotin carboxylase subunit: N565_01345; acetyl-CoA carboxylase carboxyl transferase subunit alpha: N565_00475; acetyl-CoA carboxylase carboxyl transferase subunit beta: N565_00119; acetyl-CoA carboxylase biotin carboxyl carrier protein: N565_01346.
2) Malonyl-CoA => Malonyl-[acyl-carrier protein]. Malonyl-CoA + Acyl-carrier protein <=> CoA + Malonyl-[acyl-carrier protein] (R01626, EC 2.3.1.39). Catalysed by [acyl-carrier-protein] S-malonyltransferase: N565_00108.
3) From the substrate of step 1: Acetyl-CoA => Acetyl-[acyl-carrier protein]. Reaction R01624. No gene is listed for this step.
4) Acetyl-[acyl-carrier protein] + Malonyl-[acyl-carrier protein] => Acetoacetyl-[acp]. Reaction R04355 (N565_00474), as in step 1 of module M00083.
- Alternative to steps 3-4: Acetyl-CoA + Malonyl-[acyl-carrier protein] => Acetoacetyl-[acp]. Acetyl-CoA + Malonyl-[acyl-carrier protein] <=> Acetoacetyl-[acp] + CoA + CO2 (R10707, EC 2.3.1.180). Catalysed by 3-oxoacyl-[acyl-carrier-protein] synthase III: N565_00363, N565_01358.

[Further reactions]
- Hexadecanoyl-[acp] => 3-Oxostearoyl-[acp]. Hexadecanoyl-[acp] + Malonyl-[acyl-carrier protein] <=> 3-Oxostearoyl-[acp] + Acyl-carrier protein + CO2 (R07762, EC 2.3.1.179). Catalysed by 3-oxoacyl-[acyl-carrier-protein] synthase II: N565_00474.
- 3-Oxostearoyl-[acp] => (3R)-3-Hydroxyoctadecanoyl-[acyl-carrier protein]. 3-Oxostearoyl-[acp] + NADPH + H+ <=> (3R)-3-Hydroxyoctadecanoyl-[acyl-carrier protein] + NADP+ (R07763, EC 1.1.1.100). Catalysed by 3-oxoacyl-[acyl-carrier protein] reductase: N565_00467.
- (3R)-3-Hydroxyoctadecanoyl-[acyl-carrier protein] => (2E)-Octadecenoyl-[acp]. (3R)-3-Hydroxyoctadecanoyl-[acyl-carrier protein] <=> (2E)-Octadecenoyl-[acp] + H2O (R07764, EC 2.3.1.-, 4.2.1.-). Catalysed by 3-hydroxyacyl-[acyl-carrier-protein] dehydratase: N565_00254.
- (2E)-Octadecenoyl-[acp] => Octadecanoyl-[acyl-carrier protein]. (2E)-Octadecenoyl-[acp] + NADH + H+ <=> Octadecanoyl-[acyl-carrier protein] + NAD+ (R07765, EC 1.3.1.9). Catalysed by enoyl-[acyl-carrier protein] reductase I: N565_01437.

[Modules complete in this genome]
- Fatty acid biosynthesis, initiation (M00082)
- Fatty acid biosynthesis, elongation (M00083)
